SRR9220197.asm1 (Gibbons-Lab/2021_microbiome_course_data): Transport, Inner Membrane (part 1 of 2)
Organism: an organism or community that the file does not name
201 reactions and 96 genes.
The model file names no subsystems; reactions are grouped by the subsystem or pathway that their identifiers have in BiGG, VMH, KEGG or MetaCyc, so a group may be only a fragment of its pathway.

reaction | equation | compartment | EC | gene rule | PMID
12DGR140tipp: 1,2 diacylglycerol transport via flipping (periplasm to cytoplasm, n-C14:0) | 1,2-Diacyl-sn-glycerol (ditetradecanoyl, n-C14:0) [periplasm] => 1,2-Diacyl-sn-glycerol (ditetradecanoyl, n-C14:0) [cytosol] | several | - | - | -
12DGR141tipp: 1,2 diacylglycerol transport via flipping (periplasm to cytoplasm, n-C14:1) | 1,2-Diacyl-sn-glycerol (ditetradec-7-enoyl, n-C14:1) [periplasm] => 1,2-Diacyl-sn-glycerol (ditetradec-7-enoyl, n-C14:1) [cytosol] | several | - | - | -
12DGR160tipp: 1,2 diacylglycerol transport via flipping (periplasm to cytoplasm, n-C16:0) | 1,2-Diacyl-sn-glycerol (dihexadecanoyl, n-C16:0) [periplasm] => 1,2-Diacyl-sn-glycerol (dihexadecanoyl, n-C16:0) [cytosol] | several | - | - | -
12DGR161tipp: 1,2 diacylglycerol transport via flipping (periplasm to cytoplasm, n-C16:1) | 1,2-Diacyl-sn-glycerol (dihexadec-9-enoyl, n-C16:1) [periplasm] => 1,2-Diacyl-sn-glycerol (dihexadec-9-enoyl, n-C16:1) [cytosol] | several | - | - | -
12DGR180tipp: 1,2 diacylglycerol transport via flipping (periplasm to cytoplasm, n-C18:0) | 1,2-Diacyl-sn-glycerol (dioctadecanoyl, n-C18:0) [periplasm] => 1,2-Diacyl-sn-glycerol (dioctadecanoyl, n-C18:0) [cytosol] | several | - | - | -
12DGR181tipp: 1,2 diacylglycerol transport via flipping (periplasm to cytoplasm, n-C18:1) | 1,2-Diacyl-sn-glycerol (dioctadec-11-enoyl, n-C18:1) [periplasm] => 1,2-Diacyl-sn-glycerol (dioctadec-11-enoyl, n-C18:1) [cytosol] | several | - | - | -
25DKGLCNt2rpp: 2 5 diketo D gluconate transport via proton symport  reversible  periplasm | 2,5-diketo-D-gluconate [periplasm] + H+ [periplasm] => 2,5-diketo-D-gluconate [cytosol] + H+ [cytosol] | several | - | - | -
2AGPE120tipp: 2-Acyl-sn-glycero-3-phosphoethanolamine (n-C12:0) transporter via facilitated diffusion (periplasm) | 2-Acyl-sn-glycero-3-phosphoethanolamine (n-C12:0) [periplasm] => 2-Acyl-sn-glycero-3-phosphoethanolamine (n-C12:0) [cytosol] | several | - | - | -
2AGPE140tipp: 2-Acyl-sn-glycero-3-phosphoethanolamine (n-C14:0) transporter via facilitated diffusion (periplasm) | 2-Acyl-sn-glycero-3-phosphoethanolamine (n-C14:0) [periplasm] => 2-Acyl-sn-glycero-3-phosphoethanolamine (n-C14:0) [cytosol] | several | - | - | -
2AGPE141tipp: 2-Acyl-sn-glycero-3-phosphoethanolamine (n-C14:1) transporter via facilitated diffusion (periplasm) | 2-Acyl-sn-glycero-3-phosphoethanolamine (n-C14:1) [periplasm] => 2-Acyl-sn-glycero-3-phosphoethanolamine (n-C14:1) [cytosol] | several | - | - | -
2AGPE160tipp: 2-Acyl-sn-glycero-3-phosphoethanolamine (n-C16:0) transporter via facilitated diffusion (periplasm) | 2-Acyl-sn-glycero-3-phosphoethanolamine (n-C16:0) [periplasm] => 2-Acyl-sn-glycero-3-phosphoethanolamine (n-C16:0) [cytosol] | several | - | - | -
2AGPE161tipp: 2-Acyl-sn-glycero-3-phosphoethanolamine (n-C16:1) transporter via facilitated diffusion (periplasm) | 2-Acyl-sn-glycero-3-phosphoethanolamine (n-C16:1) [periplasm] => 2-Acyl-sn-glycero-3-phosphoethanolamine (n-C16:1) [cytosol] | several | - | - | -
2AGPE180tipp: 2-Acyl-sn-glycero-3-phosphoethanolamine (n-C18:0) transporter via facilitated diffusion (periplasm) | 2-Acyl-sn-glycero-3-phosphoethanolamine (n-C18:0) [periplasm] => 2-Acyl-sn-glycero-3-phosphoethanolamine (n-C18:0) [cytosol] | several | - | - | -
2AGPE181tipp: 2-Acyl-sn-glycero-3-phosphoethanolamine (n-C18:1) transporter via facilitated diffusion (periplasm) | 2-Acyl-sn-glycero-3-phosphoethanolamine (n-C18:1) [periplasm] => 2-Acyl-sn-glycero-3-phosphoethanolamine (n-C18:1) [cytosol] | several | - | - | -
2AGPG120tipp: 2-Acyl-sn-glycero-3-phosphoglycerol (n-C12:0) transporter via facilitated diffusion (periplasm) | 2-Acyl-sn-glycero-3-phosphoglycerol (n-C12:0) [periplasm] => 2-Acyl-sn-glycero-3-phosphoglycerol (n-C12:0) [cytosol] | several | - | - | -
2AGPG140tipp: 2-Acyl-sn-glycero-3-phosphoglycerol (n-C14:0) transporter via facilitated diffusion (periplasm) | 2-Acyl-sn-glycero-3-phosphoglycerol (n-C14:0) [periplasm] => 2-Acyl-sn-glycero-3-phosphoglycerol (n-C14:0) [cytosol] | several | - | - | -
2AGPG141tipp: 2-Acyl-sn-glycero-3-phosphoglycerol (n-C14:1) transporter via facilitated diffusion (periplasm) | 2-Acyl-sn-glycero-3-phosphoglycerol (n-C14:1) [periplasm] => 2-Acyl-sn-glycero-3-phosphoglycerol (n-C14:1) [cytosol] | several | - | - | -
2AGPG160tipp: 2-Acyl-sn-glycero-3-phosphoglycerol (n-C16:0) transporter via facilitated diffusion (periplasm) | 2-Acyl-sn-glycero-3-phosphoglycerol (n-C16:0) [periplasm] => 2-Acyl-sn-glycero-3-phosphoglycerol (n-C16:0) [cytosol] | several | - | - | -
2AGPG161tipp: 2-Acyl-sn-glycero-3-phosphoglycerol (n-C16:1) transporter via facilitated diffusion (periplasm) | 2-Acyl-sn-glycero-3-phosphoglycerol (n-C16:1) [periplasm] => 2-Acyl-sn-glycero-3-phosphoglycerol (n-C16:1) [cytosol] | several | - | - | -
2AGPG180tipp: 2-Acyl-sn-glycero-3-phosphoglycerol (n-C18:0) transporter via facilitated diffusion (periplasm) | 2-Acyl-sn-glycero-3-phosphoglycerol (n-C18:0) [periplasm] => 2-Acyl-sn-glycero-3-phosphoglycerol (n-C18:0) [cytosol] | several | - | - | -
2AGPG181tipp: 2-Acyl-sn-glycero-3-phosphoglycerol (n-C18:1) transporter via facilitated diffusion (periplasm) | 2-Acyl-sn-glycero-3-phosphoglycerol (n-C18:1) [periplasm] => 2-Acyl-sn-glycero-3-phosphoglycerol (n-C18:1) [cytosol] | several | - | - | -
3OXOADPt_pp: 3OXOADPt LPAREN pp RPAREN | 3-Oxoadipate [periplasm] + H+ [periplasm] => 3-Oxoadipate [cytosol] + H+ [cytosol] | several | - | k141_21_448 | -
3_4DHBZ1t_pp: 3,4DHBZ1t LPAREN pp RPAREN | 3,4-Dihydroxybenzoate [periplasm] + H+ [periplasm] => 3,4-Dihydroxybenzoate [cytosol] + H+ [cytosol] | several | - | k141_49_98 | -
4OXPTNtpp: 4 Oxopentanoate transport via Na symport | 4 Oxopentanoate [periplasm] + Sodium [periplasm] => 4 Oxopentanoate [cytosol] + Sodium [cytosol] | several | - | - | -
5DGLCNt2rpp: 5-Dehydro-D-gluconate transport via proton symport, reversible (periplasm) | 5-Dehydro-D-gluconate [periplasm] + H+ [periplasm] => 5-Dehydro-D-gluconate [cytosol] + H+ [cytosol] | several | - | k141_62_246 | -
ABUTt2pp: 4-aminobutyrate transport in via proton symport (periplasm) | 4-Aminobutanoate [periplasm] + H+ [periplasm] => 4-Aminobutanoate [cytosol] + H+ [cytosol] | several | - | k141_62_148 | -
ACGAptspp: N-Acetyl-D-glucosamine transport via PEP:Pyr PTS  (periplasm) | N-Acetyl-D-glucosamine [periplasm] + Phosphoenolpyruvate [cytosol] => N-Acetyl-D-glucosamine 6-phosphate [cytosol] + Pyruvate [cytosol] | several | - | k141_62_278 or k141_62_75 or (k141_62_278 and k141_62_75) | -
ADEt2rpp: Adenine transport via proton symport (reversible) (periplasm) | Adenine [periplasm] + H+ [periplasm] => Adenine [cytosol] + H+ [cytosol] | several | - | k141_21_314 or k141_62_162 | -
AKGt2rpp: 2-oxoglutarate reversible transport via symport (periplasm) | 2-Oxoglutarate [periplasm] + H+ [periplasm] => 2-Oxoglutarate [cytosol] + H+ [cytosol] | several | - | k141_21_448 | -
ALAALAabcpp: D-alanyl-D-alanine (DalaDala) transport via ABC system (periplasm) | D-Alanyl-D-alanine [periplasm] + ATP [cytosol] + H2O [cytosol] => ADP [cytosol] + D-Alanyl-D-alanine [cytosol] + H+ [cytosol] + Phosphate [cytosol] | several | - | (k141_21_555 and k141_21_556 and k141_49_90) or (k141_21_555 and k141_49_119 and k141_49_88 and k141_62_140) or (k141_21_555 and k141_49_119 and k141_49_88 and k141_49_91 and k141_62_140) or (k141_21_555 and k141_49_119 and k141_49_88 and k141_56_61 and k141_62_140) or (k141_21_556 and k141_49_117 and k141_49_119 and k141_49_87 and k141_49_91) or (k141_49_117 and k141_49_119 and k141_49_87 and k141_49_88 and k141_49_91) or (k141_49_119 and k141_49_87 and k141_49_88 and k141_49_91 and k141_62_141) | -
ALAabcpp: L-alanine transport via ABC system (periplasm) | L-Alanine [periplasm] + ATP [cytosol] + H2O [cytosol] => ADP [cytosol] + L-Alanine [cytosol] + H+ [cytosol] + Phosphate [cytosol] | several | - | k141_64_20 and k141_64_21 and k141_64_22 and k141_64_23 | -
ALAt2pp: L-alanine transport in via proton symport (periplasm) | L-Alanine [periplasm] + H+ [periplasm] => L-Alanine [cytosol] + H+ [cytosol] | several | - | k141_62_375 | -
ARGAGMt7pp: Arginine/agmatine antiport (periplasm) | Agmatine [cytosol] + L-Arginine [periplasm] <=> Agmatine [periplasm] + L-Arginine [cytosol] | several | - | - | -
ARGabcpp: L-arginine transport via ABC system (periplasm) | L-Arginine [periplasm] + ATP [cytosol] + H2O [cytosol] => ADP [cytosol] + L-Arginine [cytosol] + H+ [cytosol] + Phosphate [cytosol] | several | 3.6.3.21 | k141_19_3 or (k141_19_3 and k141_21_438) or (k141_21_438 and k141_58_24) or (k141_21_438 and k141_62_359) or (k141_21_438 and k141_64_45) or (k141_21_442 and k141_21_443) or (k141_50_13 and k141_64_44) or (k141_64_44 and k141_64_45) or (k141_21_438 and k141_64_43 and k141_64_45) or (k141_21_441 and k141_21_537 and k141_64_44) | -
ARGt2pp: L lysine transport in via proton symport  periplasm | L-Arginine [periplasm] + H+ [periplasm] => L-Arginine [cytosol] + H+ [cytosol] | several | - | k141_56_88 | -
ASPabcpp: L-aspartate transport via ABC system (periplasm) | L-Aspartate [periplasm] + ATP [cytosol] + H2O [cytosol] => ADP [cytosol] + L-Aspartate [cytosol] + H+ [cytosol] + Phosphate [cytosol] | several | 3.6.3.21 | (k141_21_439 and k141_21_441) or (k141_21_441 and k141_21_538) or (k141_21_441 and k141_58_17) or (k141_21_441 and k141_21_537 and k141_64_44) | -
BALAt2pp: Beta-alanine transport in via proton symport (periplasm) | Beta-Alanine [periplasm] + H+ [periplasm] => Beta-Alanine [cytosol] + H+ [cytosol] | several | - | k141_62_375 | -
BCT1_syn: Bicarbonate transport via ABC system (periplasm) | ATP [cytosol] + H2O [cytosol] + Bicarbonate [periplasm] => ADP [cytosol] + H+ [cytosol] + Bicarbonate [cytosol] + Phosphate [cytosol] | several | - | k141_21_309 | -
BZALCt2pp: Benzyl alcohol transport in via proton symport (periplasm) | Benzyl alcohol [periplasm] + H+ [periplasm] => Benzyl alcohol [cytosol] + H+ [cytosol] | several | - | - | -
CA2abcpp: Calcium transport via ABC system (periplasm) | ATP [cytosol] + Calcium [periplasm] + H2O [cytosol] => ADP [cytosol] + Calcium [cytosol] + H+ [cytosol] + Phosphate [cytosol] | several | 3.6.3.8 | k141_22_3 or k141_49_81 | -
CELBpts: Cellobiose transport via PEPPyr PTS | Cellobiose [extracellular space] + Phosphoenolpyruvate [cytosol] => 6-Phospho-beta-D-glucosyl-(1,4)-D-glucose [cytosol] + Pyruvate [cytosol] | several | - | k141_62_278 | -
CGLYabcpp: L-Cysteinylglycine (Cys-Gly) transport via ABC system (periplasm) | ATP [cytosol] + Cys Gly [periplasm] + H2O [cytosol] => ADP [cytosol] + Cys Gly [cytosol] + H+ [cytosol] + Phosphate [cytosol] | several | - | (k141_21_555 and k141_49_119 and k141_49_88 and k141_62_140) or (k141_21_555 and k141_49_119 and k141_49_88 and k141_49_91 and k141_62_140) or (k141_21_555 and k141_49_119 and k141_49_88 and k141_56_61 and k141_62_140) or (k141_21_556 and k141_49_117 and k141_49_119 and k141_49_87 and k141_49_91) or (k141_49_117 and k141_49_119 and k141_49_87 and k141_49_88 and k141_49_91) or (k141_49_119 and k141_49_87 and k141_49_88 and k141_49_91 and k141_62_141) | -
CHLabcpp: Choline transport via ABC system (periplasm) | ATP [cytosol] + Choline [periplasm] + H2O [cytosol] => ADP [cytosol] + Choline [cytosol] + H+ [cytosol] + Phosphate [cytosol] | several | - | k141_64_38 | -
CHTBSptspp: Chitobiose transport via PEP:Pyr PTS (periplasm) | N,N'-diacetylchitobiose [periplasm] + Phosphoenolpyruvate [cytosol] => Diacetylchitobiose-6-phosphate [cytosol] + Pyruvate [cytosol] | several | - | k141_62_278 | -
CITt_kt: Citrate proton symport periplasm | Citrate [periplasm] + H+ [periplasm] => Citrate [cytosol] + H+ [cytosol] | several | - | k141_21_448 | -
CMt2ppi: Chloramphenicol transport via diffusion  periplasm to cytosol | Chloramphenicol [periplasm] => Chloramphenicol [cytosol] | several | - | - | -
CO2tpp: CO2 transporter via diffusion (periplasm) | CO2 [periplasm] <=> CO2 [cytosol] | several | - | none (spontaneous) | -
CREATtpp: Creatine transport via proton symport  reversible  periplasm | Creatine cytosol [periplasm] + H+ [periplasm] => Creatine cytosol [cytosol] + H+ [cytosol] | several | - | k141_21_448 | -
CRNabcpp: L-carnitine transport via ABC system (periplasm) | ATP [cytosol] + L-Carnitine [periplasm] + H2O [cytosol] => ADP [cytosol] + L-Carnitine [cytosol] + H+ [cytosol] + Phosphate [cytosol] | several | - | k141_21_26 or k141_21_532 or (k141_21_26 and k141_55_34) | -
CRNt2rpp: L-carnitine outward transport (H+ antiport) | L-Carnitine [periplasm] + H+ [periplasm] => L-Carnitine [cytosol] + H+ [cytosol] | several | - | k141_21_448 | -
CRTNtpp: Cretinine transport via proton symport  reversible  periplasm | Creatinine [periplasm] + H+ [periplasm] => Creatinine [cytosol] + H+ [cytosol] | several | - | - | -
CTBTabcpp: Crotonobetaine transport via ABC system (periplasm) | ATP [cytosol] + Crotonobetaine [periplasm] + H2O [cytosol] => ADP [cytosol] + Crotonobetaine [cytosol] + H+ [cytosol] + Phosphate [cytosol] | several | - | k141_21_26 or k141_21_532 or (k141_21_26 and k141_55_34) | -
CTBTt2rpp: Cronobetaine outward transport (H+ antiport) | Crotonobetaine [periplasm] + H+ [periplasm] <=> Crotonobetaine [cytosol] + H+ [cytosol] | several | - | k141_21_448 | -
CUabcpp: Copper transport via ABC system (periplasm) | ATP [cytosol] + Copper [periplasm] + H2O [cytosol] => ADP [cytosol] + Copper [cytosol] + H+ [cytosol] + Phosphate [cytosol] | several | 3.6.3.4 | k141_21_338 or k141_60_60 | -
CYTDt2pp: Cytidine transport in via proton symport (periplasm) | Cytidine [periplasm] + H+ [periplasm] => Cytidine [cytosol] + H+ [cytosol] | several | - | - | -
Cotpp: Co transport via diffusion (periplasm to cytosol) | Carbon monoxide [periplasm] <=> Carbon monoxide [cytosol] | several | - | none (spontaneous) | -
DALAabcpp: D-alanine transport via ABC peptide transporter | D-Alanine [periplasm] + ATP [cytosol] + H2O [cytosol] => ADP [cytosol] + D-Alanine [cytosol] + H+ [cytosol] + Phosphate [cytosol] | several | - | k141_64_20 and k141_64_21 and k141_64_22 and k141_64_23 | -
DALAt2pp: D-alanine transport in via proton symport (periplasm) | D-Alanine [periplasm] + H+ [periplasm] => D-Alanine [cytosol] + H+ [cytosol] | several | - | k141_62_375 | -
DSERt2pp: D-serine transport in via proton symport (periplasm) | H+ [periplasm] + D-Serine [periplasm] => H+ [cytosol] + D-Serine [cytosol] | several | - | k141_62_375 | -
DXYLUDtpp: 1-deoxy-d-xyluose transport | 1-deoxy-D-xylulose [periplasm] + H+ [periplasm] => 1-deoxy-D-xylulose [cytosol] + H+ [cytosol] | several | - | - | -
ETHAt2pp: Ethanolamine transport in via proton symport | Ethanolamine [periplasm] + H+ [periplasm] => Ethanolamine [cytosol] + H+ [cytosol] | several | - | k141_21_547 | -
FALDtpp: Formaldehyde transport via diffusion (periplasm) | Formaldehyde [periplasm] <=> Formaldehyde [cytosol] | several | - | none (spontaneous) | -
FEENTER2tpp: Enterochelin transport2 via ABC system periplasm | ATP [cytosol] + Enterochelin [cytosol] + H2O [cytosol] => ADP [cytosol] + Enterochelin [periplasm] + H+ [cytosol] + Phosphate [cytosol] | several | - | k141_20_14 | -
FRUpts2pp: Fructose transport via PEP:Pyr PTS (f6p generating) (periplasm) | D-Fructose [periplasm] + Phosphoenolpyruvate [cytosol] => D-Fructose 6-phosphate [cytosol] + Pyruvate [cytosol] | several | - | k141_62_278 | -
FRUptspp: D-fructose transport via PEP:Pyr PTS (periplasm) | D-Fructose [periplasm] + Phosphoenolpyruvate [cytosol] => D-Fructose 1-phosphate [cytosol] + Pyruvate [cytosol] | several | - | k141_62_278 | -
G3PCabcpp: Sn-glycerol-3-phosphocholine transport via ABC system (periplasm) | ATP [cytosol] + Sn-Glycero-3-phosphocholine [periplasm] + H2O [cytosol] => ADP [cytosol] + Sn-Glycero-3-phosphocholine [cytosol] + H+ [cytosol] + Phosphate [cytosol] | several | - | (k141_18_22 and k141_19_8 and k141_58_9) or (k141_18_22 and k141_34_7 and k141_58_9) | -
G3PEabcpp: Sn-glycerol-3-phosphoethanolamine transport via ABC system (periplasm) | ATP [cytosol] + Sn-Glycero-3-phosphoethanolamine [periplasm] + H2O [cytosol] => ADP [cytosol] + Sn-Glycero-3-phosphoethanolamine [cytosol] + H+ [cytosol] + Phosphate [cytosol] | several | - | (k141_18_22 and k141_19_8 and k141_58_9) or (k141_18_22 and k141_34_7 and k141_58_9) | -
G3PGabcpp: Sn-glycerol-3-phosphoglycerol transport via ABC system (periplasm) | ATP [cytosol] + Glycerophosphoglycerol [periplasm] + H2O [cytosol] => ADP [cytosol] + Glycerophosphoglycerol [cytosol] + H+ [cytosol] + Phosphate [cytosol] | several | - | (k141_18_22 and k141_19_8 and k141_58_9) or (k141_18_22 and k141_34_7 and k141_58_9) | -
G3PIabcpp: Sn-glycerol-3-phosphoethanolamine transport via ABC system (periplasm) | ATP [cytosol] + Sn-Glycero-3-phospho-1-inositol [periplasm] + H2O [cytosol] => ADP [cytosol] + Sn-Glycero-3-phospho-1-inositol [cytosol] + H+ [cytosol] + Phosphate [cytosol] | several | - | (k141_18_22 and k141_19_8 and k141_58_9) or (k141_18_22 and k141_34_7 and k141_58_9) | -
GALabcpp: D-galactose transport via ABC system (periplasm) | ATP [cytosol] + D-Galactose [periplasm] + H2O [cytosol] => ADP [cytosol] + D-Galactose [cytosol] + H+ [cytosol] + Phosphate [cytosol] | several | 3.6.3.17 | k141_21_430 or (k141_21_428 and k141_21_429 and k141_21_431) or (k141_21_428 and k141_21_429 and k141_21_430 and k141_21_431) | -
GLCNt2rpp: D-gluconate transport via proton symport, reversible (periplasm) | D-Gluconate [periplasm] + H+ [periplasm] => D-Gluconate [cytosol] + H+ [cytosol] | several | - | k141_62_246 | -
GLCabcpp: D-glucose transport via ABC system (periplasm) | ATP [cytosol] + D-Glucose [periplasm] + H2O [cytosol] => ADP [cytosol] + D-Glucose [cytosol] + H+ [cytosol] + Phosphate [cytosol] | several | 3.6.3.17 | k141_21_430 or (k141_20_31 and k141_58_9 and k141_64_8) | -
GLCptspp: D-glucose transport via PEP:Pyr PTS (periplasm) | D-Glucose [periplasm] + Phosphoenolpyruvate [cytosol] => D-Glucose 6-phosphate [cytosol] + Pyruvate [cytosol] | several | - | k141_62_278 | -
GLNabcpp: L-glutamine transport via ABC system (periplasm) | ATP [cytosol] + L-Glutamine [periplasm] + H2O [cytosol] => ADP [cytosol] + L-Glutamine [cytosol] + H+ [cytosol] + Phosphate [cytosol] | several | 3.6.3.21 | (k141_21_441 and k141_21_443) or (k141_21_442 and k141_21_443) or (k141_21_443 and k141_64_45) | -
GLUTARt2rpp: Glutarate reversible transport via symport  periplasm | Glutarate [periplasm] + H+ [periplasm] => Glutarate [cytosol] + H+ [cytosol] | several | - | k141_21_448 | -
GLUabcpp: L-glutamate transport via ABC system (periplasm) | ATP [cytosol] + L-Glutamate [periplasm] + H2O [cytosol] => ADP [cytosol] + L-Glutamate [cytosol] + H+ [cytosol] + Phosphate [cytosol] | several | 3.6.3.21 | (k141_21_439 and k141_21_441) or (k141_21_441 and k141_21_538) or (k141_21_441 and k141_58_17) or (k141_21_441 and k141_21_537 and k141_64_44) | -
GLYALDtpp: Glyceraldehyde facilitated diffusion (periplasm) | D-Glyceraldehyde [periplasm] <=> D-Glyceraldehyde [cytosol] | several | - | k141_56_36 | -
GLYC3Pabcpp: Sn-Glycerol 3-phosphate transport via ABC system (periplasm) | ATP [cytosol] + Glycerol 3-phosphate [periplasm] + H2O [cytosol] => ADP [cytosol] + Glycerol 3-phosphate [cytosol] + H+ [cytosol] + Phosphate [cytosol] | several | 3.6.3.20 | (k141_18_22 and k141_19_8 and k141_58_9) or (k141_18_22 and k141_34_7 and k141_58_9) | -
GLYCtpp: Glycerol transport via channel (periplasm) | Glycerol [cytosol] <=> Glycerol [periplasm] | several | - | k141_56_36 (can also be spontaneous) | -
GSNt2pp: Guanosine transport in via proton symport (periplasm) | Guanosine [periplasm] + H+ [periplasm] => Guanosine [cytosol] + H+ [cytosol] | several | - | - | -
GUAt2pp: Guanine transport in via proton symport (periplasm) | Guanine [periplasm] + H+ [periplasm] => Guanine [cytosol] + H+ [cytosol] | several | - | k141_21_314 or k141_62_162 | -
GUAtpp: Guanine transport via diffusion (periplasm) | Guanine [periplasm] <=> Guanine [cytosol] | several | - | k141_62_162 | -
H2Otpp: H2O transport via diffusion (periplasm) | H2O [periplasm] <=> H2O [cytosol] | several | - | none (spontaneous) | -
HG2tppi: Mercury  Hg2  transport via diffusion  periplasm to cytoplasm | Mercury charged 2 [periplasm] => Mercury charged 2 [cytosol] | several | - | - | -
HISabcpp: L-histidine transport via ABC system (periplasm) | ATP [cytosol] + H2O [cytosol] + L-Histidine [periplasm] => ADP [cytosol] + H+ [cytosol] + L-Histidine [cytosol] + Phosphate [cytosol] | several | 3.6.3.21 | k141_19_3 or (k141_21_438 and k141_64_45) or (k141_19_3 and k141_21_438 and k141_21_440) or (k141_21_441 and k141_21_537 and k141_64_44) or (k141_64_20 and k141_64_21 and k141_64_22 and k141_64_23) | -
HISt2rpp: L-histidine reversible transport via proton symport (periplasm) | H+ [periplasm] + L-Histidine [periplasm] => H+ [cytosol] + L-Histidine [cytosol] | several | - | k141_62_383 | -
HXANt2pp: Hypoxanthine transport in via proton symport (periplasm) | H+ [periplasm] + Hypoxanthine [periplasm] => H+ [cytosol] + Hypoxanthine [cytosol] | several | - | k141_62_162 | -
HYXNtpp: Hypoxanthine transport (periplasm) | Hypoxanthine [periplasm] <=> Hypoxanthine [cytosol] | several | - | k141_62_162 | -
IDONt2rpp: L-idonate transport via proton symport, reversible (periplasm) | H+ [periplasm] + L-Idonate [periplasm] => H+ [cytosol] + L-Idonate [cytosol] | several | 3.6.3 | k141_62_246 | -
LEUabcpp: L-leucine transport via ABC system (periplasm) | ATP [cytosol] + H2O [cytosol] + L-Leucine [periplasm] => ADP [cytosol] + H+ [cytosol] + L-Leucine [cytosol] + Phosphate [cytosol] | several | - | (k141_21_441 and k141_21_537 and k141_64_44) or (k141_64_20 and k141_64_21 and k141_64_22 and k141_64_23) | -
LYSabcpp: L-lysine transport via ABC system (periplasm) | ATP [cytosol] + H2O [cytosol] + L-Lysine [periplasm] => ADP [cytosol] + H+ [cytosol] + L-Lysine [cytosol] + Phosphate [cytosol] | several | 3.6.3.21 | k141_19_3 or (k141_19_1 and k141_21_441) or (k141_19_3 and k141_21_438) or (k141_21_438 and k141_64_45) or (k141_21_442 and k141_21_443) or (k141_64_44 and k141_64_45) or (k141_21_438 and k141_64_43 and k141_64_45) or (k141_21_442 and k141_21_535 and k141_58_17) | -
LYSt2pp: L-lysine transport in via proton symport (periplasm) | H+ [periplasm] + L-Lysine [periplasm] => H+ [cytosol] + L-Lysine [cytosol] | several | - | k141_56_88 | -
MALTHXabcpp: Maltohexaose transport via ABC system (periplasm) | ATP [cytosol] + H2O [cytosol] + Maltohexaose [periplasm] => ADP [cytosol] + H+ [cytosol] + Maltohexaose [cytosol] + Phosphate [cytosol] | several | - | (k141_19_8 and k141_20_19 and k141_58_9) or (k141_19_8 and k141_58_9 and k141_60_20) or (k141_55_34 and k141_58_9 and k141_60_20) | -
MALTabcpp: Maltose transport via ABC system (periplasm) | ATP [cytosol] + H2O [cytosol] + Maltose [periplasm] => ADP [cytosol] + H+ [cytosol] + Maltose [cytosol] + Phosphate [cytosol] | several | 3.6.3.19 | (k141_19_8 and k141_20_19 and k141_58_9) or (k141_19_8 and k141_58_9 and k141_60_20) or (k141_55_34 and k141_58_9 and k141_60_20) | -
MALTptspp: Maltose transport via PEP:Pyr PTS (periplasm) | Maltose [periplasm] + Phosphoenolpyruvate [cytosol] => Maltose 6'-phosphate [cytosol] + Pyruvate [cytosol] | several | - | k141_62_278 | -
MANptspp: D-mannose transport via PEP:Pyr PTS (periplasm) | D-Mannose [periplasm] + Phosphoenolpyruvate [cytosol] => D-Mannose 6-phosphate [cytosol] + Pyruvate [cytosol] | several | - | k141_62_278 | -
MEOHtrpp: Methanol reversible transport via diffusion (periplasm) | Methanol [periplasm] <=> Methanol [cytosol] | several | - | none (spontaneous) | -
METDabcpp: D-methionine transport via ABC system (periplasm) | ATP [cytosol] + H2O [cytosol] + D-Methionine [periplasm] => ADP [cytosol] + H+ [cytosol] + D-Methionine [cytosol] + Phosphate [cytosol] | several | - | (k141_21_532 and k141_49_24) or (k141_21_532 and k141_49_22 and k141_49_24) | -
METabcpp: L-methionine transport via ABC system (periplasm) | ATP [cytosol] + H2O [cytosol] + L-Methionine [periplasm] => ADP [cytosol] + H+ [cytosol] + L-Methionine [cytosol] + Phosphate [cytosol] | several | - | (k141_21_532 and k141_49_24) or (k141_21_441 and k141_21_537 and k141_64_44) or (k141_21_532 and k141_49_22 and k141_49_24) | -
MMETt2pp: S-methylmethionine permease (periplasm) | H+ [periplasm] + S-Methyl-L-methionine [periplasm] => H+ [cytosol] + S-Methyl-L-methionine [cytosol] | several | - | k141_56_88 | -
MNt2pp: Manganese (Mn+2) transport in via proton symport (periplasm) | H+ [periplasm] + Manganese [periplasm] => H+ [cytosol] + Manganese [cytosol] | several | - | k141_21_74 or k141_55_47 | -
NMNPtpp: NMN permease (periplasm) | NMN [periplasm] => NMN [cytosol] | several | - | k141_21_157 | -